AGORA2 Streptococcus pneumoniae 1974M1 LZD, a genome-scale metabolic model of Streptococcus pneumoniae 1974M1 LZD: subsystems with one or two reactions

- 2-Hydroxymuconate <-> 4-Oxalocrotonate in the cytosol. 4-oxalocrotonate tautomerase (EC 5.3.2.6), encoded by KQW_RS0103930.
Subsystem: Benzoate degradation

- (S)-2-Acetolactate + H+ -> (R)-Acetoin + CO2 in the cytosol. acetolactate decarboxylase (EC 4.1.1.5), encoded by KQW_RS0107630.
- (R)-Acetoin + CoA + NAD+ <-> Acetaldehyde + Acetyl-CoA + H+ + NADH in the cytosol. acetoin dehydrogenase complex (EC 2.3.1.190), encoded by KQW_RS0103765 and KQW_RS0102300 and KQW_RS0102310 and KQW_RS0102305.
Subsystem: Butanoate metabolism

- acyl carrier protein + Acetyl-CoA <-> Acetyl-ACP + CoA in the cytosol. Acetyl Coenzyme A Acp Transacylase (EC 2.3.1.38), encoded by KQW_RS0101605 and KQW_RS0101630.
- acyl carrier protein + Malonyl-CoA <-> CoA + Malonyl-[acyl-carrier protein] in the cytosol. Malonyl Coenzyme A-Acp Transacylase (EC 2.3.1.85), encoded by KQW_RS0101620.
Subsystem: Fatty acid oxidation

- L-ascorbate-6-phosphate + H2O -> 3-keto-L-gulonate-6-phosphate + H+ in the cytosol. L-ascorbate 6-phosphate lactonase (EC 3.1.1.-), encoded by KQW_RS0110315.
Subsystem: Ascorbate and aldarate metabolism

- Holocarboxylase (biotin covalent bound to Lys residue of apoC) + ATP + Bicarbonate -> ADP + Carboxybiotin-carboxyl-carrier protein + H+ + phosphate in the cytosol. biotin-carboxyl-carrier-protein:carbon-dioxide ligase (ADP-forming), encoded by KQW_RS0101645 and KQW_RS0101635 and unknown gene and KQW_RS0100225.
Subsystem: Biotin metabolism

- Fumarate + Menaquinol 8 -> Menaquinone 8 + Succinate in the cytosol. fumarate reductase (EC 1.3.99.1), no gene assigned.
- 2-Demethylmenaquinol 8 + Fumarate -> 2-Demethylmenaquinone 8 + Succinate in the cytosol. fumarate reductase (EC 1.3.99.1), no gene assigned.
Subsystem: Citric acid cycle

- phosphate + Sucrose <-> D-Fructose + D-Glucose 1-phosphate in the cytosol. Glucosyltransferase IV, reversible (EC 2.4.1.-), encoded by KQW_RS0102850.
Subsystem: Lipopolysaccharide biosynthesis

- L-Glutamyl-tRNA(Glu) + H+ + NADPH -> L-Glutamate 1-semialdehyde + NADP+ + tRNA (Glu) in the cytosol. glutamyl-tRNA reductase (EC 1.2.1.70), no gene assigned.
- ATP + L-glutamate + tRNA (Glu) -> AMP + L-Glutamyl-tRNA(Glu) + Diphosphate in the cytosol. Glutamyl-tRNA synthetase (EC 6.1.1.17), encoded by KQW_RS0102225.
Subsystem: tRNA Charging

- CO2 + H2O <-> H+ + Bicarbonate in the cytosol. Carboxylic Acid Dissociation (EC 4.2.1.1), encoded by KQW_RS0100355.
Subsystem: Miscellaneous

- H2O + Isochorismate -> 2,3-Dihydro-2,3-dihydroxybenzoate + Pyruvate in the cytosol. isochorismatase (EC 3.3.2.1), encoded by KQW_RS0108075.
Subsystem: Biosynthesis of siderophore group nonribosomal peptides

- 2-phosphonatoglycolate(3-) + H2O -> glycolate + phosphate in the cytosol. Phosphoglycolate Phosphatase (EC 3.1.3.18), encoded by KQW_RS0107110.
Subsystem: Glyoxylate and dicarboxylate metabolism

- H2O + Diphosphate -> H+ + 2 phosphate in the cytosol. Inorganic Diphosphatase (EC 3.6.1.1), encoded by KQW_RS0106430.
Subsystem: Oxidative phosphorylation

- ATP + Lipoate <-> lipoyl-AMP(1-) + Diphosphate in the cytosol. RE1944 (EC 2.3.1.65), encoded by KQW_RS0103770.
Subsystem: Lipoate metabolism

- 2 H+ + 2 superoxide -> Hydrogen peroxide + O2 in the cytosol. Superoxide Dismutase (EC 1.15.1.1), encoded by KQW_RS0107490.
- Hydrogen peroxide + Reduced thioredoxin -> 2 H2O + Oxidized thioredoxin in the cytosol. hydrogen peroxide reductase (thioredoxin) (EC 1.11.1.7), encoded by KQW_RS0108135.
Subsystem: ROS detoxification

- H2O + Peptide-L-methionine + Oxidized thioredoxin <-> Peptide-L-methionine (R)-S-oxide + Reduced thioredoxin in the cytosol. Peptide-methionine thioredoxin-disulfide S-oxidoreductase, encoded by KQW_RS0110575 or KQW_RS0105375.
Subsystem: Others

- H+ + NADPH + Oxidized thioredoxin <-> NADP+ + Reduced thioredoxin in the cytosol. Thioredoxin reductase (EC 1.8.1.9), encoded by KQW_RS0106585 or KQW_RS0102055.
Subsystem: Sulfur metabolism

- formaldehyde + D-xylulose 5-phosphate(2-) <-> glycerone + Glyceraldehyde 3-phosphate in the cytosol. D-Xylulose-5-phosphate:formaldehyde glycolaldehydetransferase, no gene assigned.
Subsystem: Methane metabolism

- ATP + D-glycerate -> 3-Phospho-D-glycerate + ADP + H+ in the cytosol. ATP:(R)-Glycerate 3-Phosphotransferase Ec:2.7.1.31, encoded by KQW_RS0108600 or KQW_RS0110700.
Subsystem: Unassigned